Cell Envelope Biosynthesis in an organism or community that the file does not name
Subsystem of SRR9219895.asm1 (Gibbons-Lab/2021_microbiome_course_data), a genome-scale metabolic model of an organism or community that the file does not name. It holds 40 reactions and 26 genes.
The model file names no subsystems; reactions are grouped by the subsystem or pathway that their identifiers have in BiGG, VMH, KEGG or MetaCyc, so a group may be only a fragment of its pathway.

1. 3-hydroxyacyl-[acyl-carrier-protein] dehydratase (n-C8:0) (3HAD80), EC 2.3.1.-, 2.3.1.85, 2.3.1.86, 4.2.1.58, 4.2.1.59, 4.2.1.61
   (R)-3-Hydroxyoctanoyl-[acyl-carrier protein] → H2O + Trans-Oct-2-enoyl-[acyl-carrier protein]  (cytosol)
   Genes: k141_118_40

2. Enoyl-[acyl-carrier-protein] reductase (NADH) (n-C8:0) (EAR80x), EC 2.3.1.-
   H+ + NADH + Trans-Oct-2-enoyl-[acyl-carrier protein] → NAD+ + Octanoyl-ACP (n-C8:0ACP)  (cytosol)
   Genes: k141_86_29

3. Fatty-acyl-ACP hydrolase (FA80ACPHi), EC 3.1.2.21
   H2O + Octanoyl-ACP (n-C8:0ACP) → Acyl carrier protein + H+ + Octanoate (n-C8:0)  (cytosol)

4. Acyl-[acyl-carrier-protein] synthetase  (n-C14:1) (AACPS2), EC 6.2.1.20
   Acyl carrier protein + ATP + Tetradecenoate (n-C14:1) → AMP + Diphosphate + Cis-tetradec-7-enoyl-[acyl-carrier protein] (n-C14:1)  (cytosol)
   Genes: k141_95_40

5. Fatty-acyl-ACP hydrolase (FA141ACPHi), EC 3.1.2.14
   H2O + Cis-tetradec-7-enoyl-[acyl-carrier protein] (n-C14:1) → Acyl carrier protein + H+ + Tetradecenoate (n-C14:1)  (cytosol)
   Genes: k141_33_130

6. Acyl-[acyl-carrier-protein] synthetase  (n-C16:1) (AACPS4)
   Acyl carrier protein + ATP + Hexadecenoate (n-C16:1) → AMP + Cis-hexadec-9-enoyl-[acyl-carrier protein] (n-C16:1) + Diphosphate  (cytosol)
   Genes: k141_95_40

7. Fatty-acyl-ACP hydrolase (FA161ACPHi), EC 3.1.2.14
   H2O + Cis-hexadec-9-enoyl-[acyl-carrier protein] (n-C16:1) → Acyl carrier protein + H+ + Hexadecenoate (n-C16:1)  (cytosol)
   Genes: k141_33_130

8. Acyl-[acyl-carrier-protein] synthetase  (n-C12:0) (AACPS7), EC 6.2.1.
   Acyl carrier protein + ATP + Dodecanoate (n-C12:0) → AMP + Dodecanoyl-ACP (n-C12:0ACP) + Diphosphate  (cytosol)
   Genes: k141_95_40

9. Fatty-acyl-ACP hydrolase (FA120ACPHi), EC 3.1.2.21
   Dodecanoyl-ACP (n-C12:0ACP) + H2O → Acyl carrier protein + Dodecanoate (n-C12:0) + H+  (cytosol)
   Genes: k141_33_130

10. Acyl-[acyl-carrier-protein] synthetase  (n-C8:0) (AACPS9), EC 6.2.1.
   Acyl carrier protein + ATP + Octanoate (n-C8:0) → AMP + Octanoyl-ACP (n-C8:0ACP) + Diphosphate  (cytosol)
   Genes: k141_95_40

11. Enoyl-[acyl-carrier-protein] reductase (NADPH) (n-C8:0) (EAR80y), EC 2.3.1.86
   H+ + NADPH + Trans-Oct-2-enoyl-[acyl-carrier protein] → NADP+ + Octanoyl-ACP (n-C8:0ACP)  (cytosol)
   Genes: k141_86_29

12. D-alanine-D-alanine ligase (reversible) (ALAALAr), EC 6.3.2.4
   2 D-Alanine + ATP ⇌ ADP + D-Alanyl-D-alanine + H+ + Phosphate  (cytosol)
   Genes: k141_69_55

13. UDP-N-acetylmuramoyl-L-alanyl-D-glutamyl-meso-2,6-diaminopimeloyl-D-alanyl-D-alanine synthetase (UGMDDS), EC 6.3.2.10
   D-Alanyl-D-alanine + ATP + UDP-N-acetylmuramoyl-L-alanyl-D-gamma-glutamyl-meso-2,6-diaminopimelate → ADP + H+ + Phosphate + UDP-N-acetylmuramoyl-L-alanyl-D-glutamyl-meso-2,6-diaminopimeloyl-D-alanyl-D-alanine  (cytosol)
   Genes: k141_69_56

14. Phospho-N-acetylmuramoyl-pentapeptide-transferase (meso-2,6-diaminopimelate) (PAPPT3), EC 2.7.8.13
   Undecaprenyl phosphate + UDP-N-acetylmuramoyl-L-alanyl-D-glutamyl-meso-2,6-diaminopimeloyl-D-alanyl-D-alanine → Undecaprenyl-diphospho-N-acetylmuramoyl-L-alanyl-D-glutamyl-meso-2,6-diaminopimeloyl-D-alanyl-D-alanine + UMP  (cytosol)
   Genes: k141_132_47

15. UDP-N-acetylglucosamine-N-acetylmuramyl-(pentapeptide)pyrophosphoryl-undecaprenol N-acetylglucosamine transferase (UAGPT3), EC 2.4.1.227
   UDP-N-acetyl-D-glucosamine + Undecaprenyl-diphospho-N-acetylmuramoyl-L-alanyl-D-glutamyl-meso-2,6-diaminopimeloyl-D-alanyl-D-alanine → H+ + Undecaprenyl-diphospho-N-acetylmuramoyl-(N-acetylglucosamine)-L-ala-D-glu-meso-2,6-diaminopimeloyl-D-ala-D-ala + UDP  (cytosol)
   Genes: k141_132_49

16. Fatty-acid-CoA thioesterase (dodecanoate) (FACOAE120), EC 3.1.2.2
   Dodecanoyl-CoA (n-C12:0CoA) + H2O → CoA + Dodecanoate (n-C12:0) + H+  (cytosol)

17. Fatty-acid-CoA thioesterase (tetradecanoate) (FACOAE140), EC 3.1.2.2
   H2O + Tetradecanoyl-CoA (n-C14:0CoA) → CoA + H+ + Tetradecanoate (n-C14:0)  (cytosol)

18. Fatty-acid-CoA thioesterase (hexadecanoate) (FACOAE160), EC 3.1.2.2, 3.1.2.22
   H2O + Palmitoyl-CoA (n-C16:0CoA) → CoA + H+ + Hexadecanoate (n-C16:0)  (cytosol)

19. Fatty-acid-CoA thioesterase (octadecanoate) (FACOAE180), EC 3.1.2.2
   H2O + Stearoyl-CoA (n-C18:0CoA) → CoA + H+ + Octadecanoate (n-C18:0)  (cytosol)

20. Fatty-acid-CoA thioesterase (octadecenoate) (FACOAE181)
   H2O + Octadecenoyl-CoA (n-C18:1CoA) → CoA + H+ + Octadecenoate (n-C18:1)  (cytosol)

21. Fatty-acid-CoA ligase (tetradecenoate transport via vectoral Co-A coupling) (FACOAL141t2pp)
   ATP [cytosol] + CoA [cytosol] + H+ [periplasm] + Tetradecenoate (n-C14:1) [periplasm] → AMP [cytosol] + H+ [cytosol] + Diphosphate [cytosol] + Tetradecenoyl-CoA (n-C14:1CoA) [cytosol]

22. Fatty-acid-CoA thioesterase (tetradecenoate) (FACOAE141)
   H2O + Tetradecenoyl-CoA (n-C14:1CoA) → CoA + H+ + Tetradecenoate (n-C14:1)  (cytosol)

23. Fatty-acid-CoA ligase (hexadecenoate transport via vectoral Co-A coupling) (FACOAL161t2pp)
   ATP [cytosol] + CoA [cytosol] + H+ [periplasm] + Hexadecenoate (n-C16:1) [periplasm] → AMP [cytosol] + H+ [cytosol] + Hexadecenoyl-CoA (n-C16:1CoA) [cytosol] + Diphosphate [cytosol]

24. Fatty-acid-CoA thioesterase (hexadecenoate) (FACOAE161)
   H2O + Hexadecenoyl-CoA (n-C16:1CoA) → CoA + H+ + Hexadecenoate (n-C16:1)  (cytosol)

25. Glucosamine-1-phosphate N-acetyltransferase (G1PACT), EC 2.3.1.157, 2.3.1.4
   Acetyl-CoA + D-Glucosamine 1-phosphate → N-Acetyl-D-glucosamine 1-phosphate + CoA + H+  (cytosol)
   Genes: k141_187_20

26. UDP-N-acetylglucosamine diphosphorylase (UAGDP), EC 2.7.7.23
   N-Acetyl-D-glucosamine 1-phosphate + H+ + UTP → Diphosphate + UDP-N-acetyl-D-glucosamine  (cytosol)
   Genes: k141_187_20

27. UDP-N-acetylglucosamine 1-carboxyvinyltransferase (UAGCVT), EC 2.5.1.7
   Phosphoenolpyruvate + UDP-N-acetyl-D-glucosamine → Phosphate + UDP-N-acetyl-3-O-(1-carboxyvinyl)-D-glucosamine  (cytosol)
   Genes: k141_52_2 or k141_83_11

28. UDP-N-acetylenolpyruvoylglucosamine reductase (UAPGR), EC 1.3.1.98
   H+ + NADPH + UDP-N-acetyl-3-O-(1-carboxyvinyl)-D-glucosamine → NADP+ + UDP-N-acetylmuramate  (cytosol)
   Genes: k141_125_13

29. UDP-N-acetylmuramoyl-L-alanine synthetase (UAMAS), EC 6.3.2.8
   L-Alanine + ATP + UDP-N-acetylmuramate → ADP + H+ + Phosphate + UDP-N-acetylmuramoyl-L-alanine  (cytosol)
   Genes: k141_119_42

30. UDP-N-acetylmuramoyl-L-alanyl-D-glutamate synthetase (UAMAGS), EC 6.3.2.9
   ATP + D-Glutamate + UDP-N-acetylmuramoyl-L-alanine → ADP + H+ + Phosphate + UDP-N-acetylmuramoyl-L-alanyl-D-glutamate  (cytosol)
   Genes: k141_132_48

31. UDP-N-acetylmuramoyl-L-alanyl-D-glutamyl-meso-2,6-diaminopimelate synthetase (UAAGDS), EC 6.3.2.13
   Meso-2,6-Diaminoheptanedioate + ATP + UDP-N-acetylmuramoyl-L-alanyl-D-glutamate → ADP + H+ + Phosphate + UDP-N-acetylmuramoyl-L-alanyl-D-gamma-glutamyl-meso-2,6-diaminopimelate  (cytosol)
   Genes: k141_132_48 or k141_38_43 or k141_69_56

32. UTP-glucose-1-phosphate uridylyltransferase (irreversible) (GALUi), EC 2.7.7.64, 2.7.7.9
   D-Glucose 1-phosphate + H+ + UTP → Diphosphate + UDPglucose  (cytosol)
   Genes: k141_131_17 or k141_173_27 or k141_52_35

33. Glutamine-fructose-6-phosphate transaminase (GF6PTA), EC 2.6.1.16
   D-Fructose 6-phosphate + L-Glutamine → D-Glucosamine 6-phosphate + L-Glutamate  (cytosol)
   Genes: k141_114_2 or k141_137_13

34. Phosphoglucosamine mutase (PGAMT), EC 5.4.2.10
   D-Glucosamine 1-phosphate ⇌ D-Glucosamine 6-phosphate  (cytosol)
   Genes: k141_2_4 or k141_54_30

35. Glutamate racemase (GLUR), EC 5.1.1.3
   D-Glutamate ⇌ L-Glutamate  (cytosol)
   Genes: k141_86_23

36. Myo-inositol 1-phosphatase (MI1PP), EC 3.1.3.25
   H2O + 1D-myo-Inositol 1-phosphate → Myo-Inositol + Phosphate  (cytosol)
   Genes: k141_190_50

37. Undecaprenyl-diphosphatase (UDCPDP)
   H2O + Undecaprenyl diphosphate → H+ + Phosphate + Undecaprenyl phosphate  (cytosol)
   Genes: k141_190_26 or k141_63_11

38. Undecaprenyl-diphosphatase (periplasm) (UDCPDPex)
   H2O + Undecaprenyl diphosphate → H+ + Phosphate + Undecaprenyl phosphate  (extracellular space)
   Genes: k141_190_26

39. GDP-mannose phyrophosphatase (GDPMNP), EC 3.6.1.-, 3.6.1.21
   GDP-D-mannose + H2O → GMP + 2 H+ + D-Mannose 1-phosphate  (cytosol)

40. Mannose-1-phosphate guanylyltransferase (GDP) (MAN1PT2), EC 2.7.7.22
   GDP + H+ + D-Mannose 1-phosphate → GDP-D-mannose + Phosphate  (cytosol)
   Genes: k141_173_27